Fatty acid biosynthesis in Streptococcus agalactiae STIR CD 21
Subsystem of AGORA2 Streptococcus agalactiae STIR CD 21, a genome-scale metabolic model of Streptococcus agalactiae STIR CD 21, version 2.01. It holds 3 reactions and 1 gene.

1. 3-Hydroxy-OPC4-CoA :NAD+ Oxidoreductase
   3-Hydroxy-OPC4-CoA + NAD+ ⇌ 3-Oxo-OPC4-CoA + H+ + NADH  (cytosol)
   Genes: SAG0125_RS120365

2. 3-Hydroxy-OPC6-CoA:NAD+ Oxidoreductase
   3-Hydroxy-OPC6-CoA + NAD+ ⇌ 3-Oxo-OPC6-CoA + H+ + NADH  (cytosol)
   Genes: SAG0125_RS120365

3. 3-Hydroxy-OPC8-CoA:NAD+ Oxidoreductase
   3-Hydroxy-OPC8-CoA + NAD+ ⇌ 3-Oxo-OPC8-CoA + H+ + NADH  (cytosol)
   Genes: SAG0125_RS120365